Genome-scale model of Yarrowia lipolytica W29 (yhong075-sketch/iyali26_gem): Purine metabolism
Organism: Yarrowia lipolytica
86 reactions and 58 genes.

1. 3',5'-cyclic-nucleotide phosphodiesterase, EC 3.1.4.17, 3.1.4.35
   H2O + 3',5'-cyclic dAMP -> dAMP  (cytoplasm)
   Genes: COBRAProtein38
   Rhea 16957, 16958; KEGG R01234; MetaNetX MNXR189614

2. 5'-nucleotidase (dAMP), EC 3.1.3.5, 3.1.3.2, 3.1.3.31, 3.1.3.89
   H2O + dAMP -> phosphate + 2'-deoxyadenosine  (cytoplasm)
   Genes: COBRAProtein871 or YALI1_C27229g
   Rhea 29371, 29372; KEGG R02088; MetaNetX MNXR102036

3. purine-nucleoside phosphorylase (deoxyadenosine), EC 2.4.2.1
   phosphate + 2'-deoxyadenosine <-> adenine + 2-deoxy-D-ribofuranose 1-phosphate  (cytoplasm)
   Genes: YALI1_F37714g
   Rhea 27742, 27743; KEGG R02557; MetaNetX MNXR146171

4. adenine phosphoribosyltransferase, EC 2.4.2.7
   adenine + PRPP + 5 H+_p+1 -> AMP + diphosphate  (cytoplasm)
   Genes: COBRAProtein102
   MetaNetX MNXR152886

5. purine-nucleoside phosphorylase (adenosine), EC 2.4.2.1
   phosphate + adenosine <-> adenine + alpha-D-ribose 1-phosphate  (cytoplasm)
   Genes: YALI1_F37714g
   Rhea 27642, 27643; KEGG R01561; MetaNetX MNXR133777

6. phosphopentomutase, EC 5.4.2.2
   alpha-D-ribose 1-phosphate <-> ribose-5-phosphate  (cytoplasm)
   Genes: YALI1_E02832g or YALI1_E02616g
   Rhea 27658, 27659; KEGG R02749; MetaNetX MNXR146101

7. phosphoribosylpyrophosphate synthetase, EC 2.7.6.1
   ATP + ribose-5-phosphate -> 5 H+_p+1 + AMP + PRPP  (cytoplasm)
   Genes: (YALI1_B01428g and COBRAProtein579) or (YALI1_B01428g and YALI1_F32363g)
   Rhea 15609, 15610; KEGG R01049; MetaNetX MNXR189826

8. 5'-phosphoribosylformyl glycinamidine synthetase, EC 6.3.5.3
   H2O + L-glutamine + ATP + 5'-phosphoribosyl-N-formylglycineamide + H+_p+1 -> phosphate + L-glutamate + ADP + 5'-phosphoribosyl-N-formylglycineamidine  (cytoplasm)
   Genes: YALI1_F37559g
   Rhea 17129, 17130; KEGG R04463; MetaNetX MNXR165854

9. phopshoribosylaminoimidazole synthetase, EC 6.3.3.1, 6.3.4.13
   ATP + 5'-phosphoribosyl-N-formylglycineamidine -> phosphate + ADP + 5'-phosphoribosyl-5-aminoimidazole  (cytoplasm)
   Genes: COBRAProtein556
   Rhea 23032, 23033; KEGG R04208; MetaNetX MNXR108734

10. phosphoribosylaminoimidazole-carboxylase, EC 4.1.1.21
   H2O + CO2 + ATP + 5'-phosphoribosyl-5-aminoimidazole -> 2 H+_p+1 + phosphate + ADP + phosphoribosyl-carboxy-aminoimidazole  (cytoplasm)
   Genes: YALI1_B30090g
   Rhea 10792, 10793; KEGG R04209; MetaNetX MNXR108735

11. adenosylmethionine-8-amino-7-oxononanoate transaminase, EC 2.6.1.62
   8-amino-7-oxononanoate + S-adenosyl-L-methionine <-> 7,8-diaminononanoate + S-adenosyl-4-methylthio-2-oxobutanoate + H+_p+1  (cytoplasm)
   Genes: YALI1_E25585g or COBRAProtein108 or YALI1_C07360g
   MetaNetX MNXR152974

12. adenylosuccinate lyase (AICAR), EC 4.3.2.2
   5'-phosphoribosyl-4-(N-succinocarboxamide)-5-aminoimidazole + 2 H+_p+1 -> AICAR + fumarate  (cytoplasm)
   Genes: YALI1_B22614g
   Rhea 23920, 23921; KEGG R04559; MetaNetX MNXR189171

13. phosphoribosylaminoimidazolecarboxamide formyltransferase, EC 2.1.2.3
   AICAR + 10-formyl-THF + 2 H+_p+1 <-> THF + phosphoribosyl-formamido-carboxamide  (cytoplasm)
   Genes: YALI1_D32209g
   Rhea 22192, 22193; KEGG R04560; MetaNetX MNXR190625

14. inosine monophosphate cyclohydrolase, EC 3.5.4.10
   phosphoribosyl-formamido-carboxamide + 2 H+_p+1 <-> H2O + IMP  (cytoplasm)
   Genes: YALI1_D32209g

15. 5'-nucleotidase (IMP), EC 3.1.3.5, 3.1.3.99
   H2O + IMP -> phosphate + inosine  (cytoplasm)
   Genes: COBRAProtein58
   Rhea 27718, 27719; KEGG R01126; MetaNetX MNXR188527

16. inosine phosphorylase, EC 2.4.2.1
   phosphate + inosine <-> hypoxanthine + alpha-D-ribose 1-phosphate  (cytoplasm)
   Genes: YALI1_F37714g
   Rhea 27646, 27647; KEGG R01863; MetaNetX MNXR132656

17. hypoxanthine phosphoribosyltransferase (Hypoxanthine), EC 2.4.2.8
   PRPP + hypoxanthine + 5 H+_p+1 -> IMP + diphosphate  (cytoplasm)
   Genes: YALI1_E19958g
   Rhea 17973, 17974; KEGG R01132; MetaNetX MNXR145269

18. adenylosuccinate synthase, EC 6.3.4.4
   IMP + GTP + L-aspartate -> 4 H+_p+1 + phosphate + adenylo-succinate + GDP  (cytoplasm)
   Genes: COBRAProtein115
   Rhea 15753, 15754; KEGG R01135; MetaNetX MNXR192666

19. adenylosuccinate lyase, EC 4.3.2.2
   adenylo-succinate + 4 H+_p+1 <-> AMP + fumarate  (cytoplasm)
   Genes: YALI1_B22614g
   Rhea 23920, 23921; KEGG R04559; MetaNetX MNXR189171

20. Ap4A hydrolase, EC 3.6.1.41
   H2O + P(1),P(4)-bis(5'-adenosyl) tetraphosphate + 4 H+_p+1 <-> 2 ADP  (cytoplasm)
   Genes: COBRAProtein172
   Rhea 24252, 24253; KEGG R00125; MetaNetX MNXR190680

21. ATP adenylyltransferase
   H+_p+1 + ADP + GTP -> phosphate + P1-(5'-adenosyl),P4-(5'-guanosyl) tetraphosphate  (cytoplasm)
   Genes: YALI1_F37916g
   MetaNetX MNXR136085

22. glycinamide ribotide transformylase, EC 2.1.2.2
   10-formyl-THF + 5-phospho-ribosyl-glycineamide + H+_p+1 -> 5'-phosphoribosyl-N-formylglycineamide + THF  (cytoplasm)
   Genes: YALI1_D03865g

23. GMP synthase, EC 6.3.5.2
   H2O + L-glutamine + ATP + xanthosine-5-phosphate + 2 H+_p+1 -> L-glutamate + AMP + GMP + diphosphate  (cytoplasm)
   Genes: COBRAProtein396
   MetaNetX MNXR180538

24. guanylate kinase, EC 2.7.4.8
   GMP + ATP <-> ADP + GDP  (cytoplasm)
   Genes: YALI1_C23511g
   Rhea 20780, 20781; KEGG R00332; MetaNetX MNXR188119

25. guanylate kinase (GMP:dATP), EC 2.7.4.8
   GMP + dATP <-> GDP + dADP  (cytoplasm)
   Genes: YALI1_C23511g
   MetaNetX MNXR188121

26. nucleoside diphosphate kinase, EC 2.7.4.6
   ATP + dADP <-> ADP + dATP  (cytoplasm)
   Genes: YALI1_F12874g
   Rhea 27674, 27675; KEGG R01137; MetaNetX MNXR101940

27. deoxyadenylate kinase, EC 2.7.4.3, 2.7.4.13, 2.7.4.4, 2.7.4.11
   dAMP + ATP <-> ADP + dADP  (cytoplasm)
   Genes: YALI1_F12969g or YALI1_B29895g
   Rhea 23100, 23101; KEGG R01547; MetaNetX MNXR96117

28. 5'-nucleotidase (GMP), EC 3.1.3.5, 3.1.3.-, 3.1.3.2
   H2O + GMP -> phosphate + guanosine  (cytoplasm)
   Genes: COBRAProtein871 or YALI1_C27229g
   Rhea 27714, 27715; KEGG R01227; MetaNetX MNXR188143

29. gnnuc, EC 3.2.2.1, 3.2.2.8
   guanosine + H2O -> D-ribose + guanine  (cytoplasm)
   Genes: YALI1_F05220g
   Rhea 30771, 30772; KEGG R01677; MetaNetX MNXR145108

30. guanine deaminase, EC 3.5.4.3
   H2O + guanine -> ammonium + 9H-xanthine  (cytoplasm)
   Genes: COBRAProtein408
   Rhea 14665, 14666; KEGG R01676; MetaNetX MNXR145141

31. purine-nucleoside phosphorylase (xanthosine), EC 2.4.2.1
   phosphate + xanthosine <-> 9H-xanthine + alpha-D-ribose 1-phosphate  (cytoplasm)
   Genes: YALI1_F37714g
   Rhea 27638, 27639; KEGG R02297; MetaNetX MNXR188726

32. xanthine phosphoribosyltransferase, EC 2.4.2.8, 2.4.2.22
   PRPP + 9H-xanthine + 3 H+_p+1 -> diphosphate + xanthosine-5-phosphate  (cytoplasm)
   Genes: YALI1_E19958g
   Rhea 10800, 10801; KEGG R02142; MetaNetX MNXR189022

33. 5'-nucleotidase (XMP), EC 3.1.3.5
   H2O + xanthosine-5-phosphate + 2 H+_p+1 -> phosphate + xanthosine  (cytoplasm)
   Genes: COBRAProtein871 or YALI1_C27229g
   Rhea 28530, 28531; KEGG R02719; MetaNetX MNXR188525

34. xanthine dehydrogenase, EC 1.17.1.4, 1.1.1.204
   H2O + NAD + 9H-xanthine -> NADH + urate  (cytoplasm)
   Genes: COBRAProtein973
   Rhea 16669, 16670; KEGG R02103; MetaNetX MNXR146739

35. urate oxidase, EC 1.7.3.3
   H2O + oxygen + urate -> hydrogen peroxide + 5-hydroxyisourate  (cytoplasm)
   Genes: YALI1_F12895g
   Rhea 21368, 21369; KEGG R02106; MetaNetX MNXR146721

36. hydroxyisourate hydrolase, EC 3.5.2.17
   H2O + 5-hydroxyisourate -> OHCU  (cytoplasm)
   Genes: YALI1_F29836g
   Rhea 23736, 23737; KEGG R06601; MetaNetX MNXR100652

37. OHCU decarboxylase, EC 4.1.1.97, 4.1.1.-
   OHCU <-> CO2 + allantoin  (cytoplasm)
   Genes: COBRAProtein976
   MetaNetX MNXR96142

38. allantoinase, EC 3.5.2.5
   H2O + allantoin <-> allantoate  (cytoplasm)
   Genes: YALI1_F30479g
   Rhea 17029, 17030; KEGG R02425; MetaNetX MNXR107498

39. allantoate amidinohydrolase, EC 3.5.3.4
   H2O + allantoate <-> urea + ureidoglycolic acid  (cytoplasm)
   Genes: YALI1_D22906g
   MetaNetX MNXR154589

40. ureidoglycolate hydrolase, EC 3.5.3.19, 4.3.2.3
   ureidoglycolic acid -> glyoxylate + urea  (cytoplasm)
   Genes: YALI1_F09856g
   Rhea 19809, 19810; KEGG R00469; MetaNetX MNXR105091

41. guanosine phosphorylase, EC 2.4.2.1
   phosphate + guanosine <-> guanine + alpha-D-ribose 1-phosphate  (cytoplasm)
   Genes: YALI1_F37714g
   Rhea 13233, 13234; KEGG R02147; MetaNetX MNXR146175

42. guanine phosphoribosyltransferase, EC 2.4.2.7, 2.4.2.-, 2.4.2.8, 2.4.2.22
   PRPP + guanine + 5 H+_p+1 -> GMP + diphosphate  (cytoplasm)
   Genes: YALI1_E19958g
   Rhea 25424, 25425; KEGG R01229; MetaNetX MNXR145113

43. purine-nucleoside phosphorylase (deoxyguanosine), EC 2.4.2.1
   phosphate + 2'-deoxyguanosine <-> 2-deoxy-D-ribofuranose 1-phosphate + guanine  (cytoplasm)
   Genes: YALI1_F37714g
   Rhea 27738, 27739; KEGG R01969; MetaNetX MNXR146176

44. purine-nucleoside phosphorylase (deoxyinosine), EC 2.4.2.1
   phosphate + 2'-deoxyinosine <-> 2-deoxy-D-ribofuranose 1-phosphate + hypoxanthine  (cytoplasm)
   Genes: YALI1_F37714g
   Rhea 27750, 27751; KEGG R02748; MetaNetX MNXR146182

45. nucleoside diphosphate kinase, EC 2.7.4.6
   ATP + dIDP <-> ADP + dITP + H+_p+1  (cytoplasm)
   Genes: YALI1_F12874g
   MetaNetX MNXR180517

46. phosphoribosyl amino imidazolesuccinocarbozamide synthetase
   ATP + L-aspartate + phosphoribosyl-carboxy-aminoimidazole <-> H+_p+1 + phosphate + ADP + 5'-phosphoribosyl-4-(N-succinocarboxamide)-5-aminoimidazole  (cytoplasm)
   Genes: COBRAProtein574

47. phosphoribosylpyrophosphate amidotransferase, EC 2.4.2.14
   H2O + L-glutamine + PRPP + 4 H+_p+1 -> L-glutamate + diphosphate + 5-phosphoribosylamine  (cytoplasm)
   Genes: YALI1_B20153g
   Rhea 14905, 14906; KEGG R01072; MetaNetX MNXR188137

48. phosphoribosylglycinamidine synthetase, EC 6.3.4.13, 6.3.3.1
   ATP + L-glycine + 5-phosphoribosylamine -> phosphate + ADP + 5-phospho-ribosyl-glycineamide  (cytoplasm)
   Genes: COBRAProtein556
   Rhea 17453, 17454; KEGG R04144; MetaNetX MNXR188698

49. glycinamide ribonucleotide transformylase, EC 2.1.2.-, 4.1.1.21
   formate + ATP + 5-phospho-ribosyl-glycineamide -> phosphate + ADP + 5'-phosphoribosyl-N-formylglycineamide + H+_p+1  (cytoplasm)
   Genes: YALI1_B30090g
   Rhea 24829, 24830; KEGG R06974; MetaNetX MNXR166374

50. ADP-ribose ribophosphohydrolase, EC 3.6.1.13, 3.6.1.-, 3.6.1.21, 3.6.1.53
   H2O + ADP-ribose + 2 H+_p+1 -> AMP + ribose-5-phosphate  (cytoplasm)
   Genes: YALI1_F33579g
   Rhea 10412, 10413; KEGG R01054; MetaNetX MNXR152012

51. 2'-Deoxyinosine-5'-triphosphate pyrophosphohydrolase, EC 3.6.1.19, 3.6.1.66
   H2O + dITP -> H+_p+1 + diphosphate + 2'-deoxyinosine-5-phosphate  (cytoplasm)
   Genes: COBRAProtein966
   Rhea 28342, 28343; KEGG R03531; MetaNetX MNXR145805

52. IMP dehydrogenase, EC 1.1.1.205
   H2O + IMP + NAD -> 2 H+_p+1 + NADH + xanthosine-5-phosphate  (cytoplasm)
   Genes: YALI1_D27148g
   Rhea 11708, 11709; KEGG R01130; MetaNetX MNXR188253

53. 3',5'-cyclic-nucleotide phosphodiesterase, EC 3.1.4.17, 3.1.4.35
   H2O + 3',5'-cyclic IMP -> IMP  (cytoplasm)
   Genes: COBRAProtein38
   Rhea 16957, 16958; KEGG R01234; MetaNetX MNXR189614

54. 3',5'-cyclic-nucleotide phosphodiesterase, EC 3.1.4.17, 3.1.4.35
   H2O + 3',5'-cyclic CMP -> CMP  (cytoplasm)
   Genes: COBRAProtein38
   Rhea 16957, 16958; KEGG R01234; MetaNetX MNXR189614

55. adenosine monophosphate deaminase, EC 3.5.4.6, 3.5.4.17
   H2O + AMP -> ammonium + IMP  (cytoplasm)
   Genes: COBRAProtein104
   Rhea 14777, 14778; KEGG R00181; MetaNetX MNXR190279

56. adenylate cyclase, EC 4.6.1.1
   ATP -> 3',5'-cyclic AMP + diphosphate  (cytoplasm)
   Genes: YALI1_B24424g
   Rhea 15389, 15390; KEGG R00089; MetaNetX MNXR95444

57. 3',5'-cyclic-nucleotide phosphodiesterase, EC 3.1.4.17, 3.1.4.35
   H2O + 3',5'-cyclic AMP -> AMP  (cytoplasm)
   Genes: YALI1_E38561g or COBRAProtein38
   Rhea 16957, 16958; KEGG R01234; MetaNetX MNXR189614

58. adenylate kinase, EC 2.7.4.3
   AMP + ATP <-> 2 ADP  (cytoplasm)
   Genes: COBRAProtein112 or YALI1_B29895g
   Rhea 12973, 12974; KEGG R00127; MetaNetX MNXR95450

59. adenylate kinase, EC 2.7.4.10
   ATP + AMP <-> 2 ADP  (mitochondria)
   Genes: YALI1_F33951g
   Rhea 12973, 12974; KEGG R00127; MetaNetX MNXR95450

60. adenylate kinase (GTP), EC 2.7.4.10
   AMP + GTP <-> ADP + GDP  (mitochondria)
   Genes: YALI1_F33951g
   Rhea 29863, 29864; MetaNetX MNXR190581

61. ATP adenylyltransferase, EC 2.7.7.53
   ATP + ADP -> 4 H+_p+1 + phosphate + P(1),P(4)-bis(5'-adenosyl) tetraphosphate  (cytoplasm)
   Genes: YALI1_F37916g
   Rhea 16577, 16578; KEGG R00126; MetaNetX MNXR190577

62. ATP adenylyltransferase, EC 2.7.7.53
   GTP + GDP -> 4 H+_p+1 + phosphate + P(1),P(4)-bis(5'-guanosyl) tetraphosphate  (cytoplasm)
   Genes: YALI1_F37916g
   MetaNetX MNXR190720

63. NAD nucleosidase nuclear, EC 3.2.2.5
   H2O + NAD -> 2 H+_p+1 + ADP-ribose + nicotinamide  (nucleus)
   Genes: YALI1_D26320g or YALI1_D02416g or YALI1_F15334g

64. nucleoside diphosphatase, EC 3.6.1.5
   H2O + ADP -> phosphate + AMP  (cytoplasm)
   Genes: YALI1_C27061g

65. nucleoside diphosphatase, EC 3.6.1.5, 3.6.1.42, 3.6.1.6
   H2O + GDP -> phosphate + GMP  (cytoplasm)
   Genes: YALI1_C27061g or YALI1_A01198g
   Rhea 22156, 22157; KEGG R00328; MetaNetX MNXR188495

66. nucleoside diphosphate kinase, EC 2.7.4.6
   ATP + GDP <-> ADP + GTP  (cytoplasm)
   Genes: YALI1_F12874g
   Rhea 27686, 27687; KEGG R00330; MetaNetX MNXR190718

67. nucleoside triphosphatase, EC 3.6.1.5
   H2O + GTP -> phosphate + GDP  (cytoplasm)
   Genes: YALI1_C27061g
   MetaNetX MNXR137380

68. purine-nucleoside phosphorylase (adenosine), EC 2.4.2.1
   phosphate + adenosine <-> adenine + alpha-D-ribose 1-phosphate  (mitochondria)
   Genes: YALI1_F37714g
   Rhea 27642, 27643; KEGG R01561; MetaNetX MNXR133777

69. guanosine phosphorylase, EC 2.4.2.1
   phosphate + guanosine <-> alpha-D-ribose 1-phosphate + guanine  (mitochondria)
   Genes: YALI1_F37714g
   Rhea 13233, 13234; KEGG R02147; MetaNetX MNXR146175

70. ribonucleoside-triphosphate reductase (ATP), EC 1.17.4.2
   ATP + TRX1 -> H2O + dATP + TRX1-disulphide  (cytoplasm)
   Genes: YALI1_F02309g

71. ribonucleoside-triphosphate reductase (GTP), EC 1.17.4.2
   GTP + TRX1 -> H2O + TRX1-disulphide + dGTP  (cytoplasm)
   Genes: YALI1_F02309g

72. nucleoside diphosphate kinase, EC 2.7.4.6
   ATP + dGDP <-> ADP + dGTP  (cytoplasm)
   Genes: YALI1_F12874g
   Rhea 27690, 27691; KEGG R01857; MetaNetX MNXR96118

73. 2'-Deoxyguanosine 5'-triphosphate diphosphohydrolase, EC 3.6.1.19, 3.6.1.66
   H2O + dGTP -> diphosphate + dGMP  (cytoplasm)
   Genes: COBRAProtein966
   Rhea 28362, 28363; KEGG R01855; MetaNetX MNXR145803

74. deoxyguanylate kinase (dGMP:ATP), EC 2.7.4.8
   ATP + dGMP <-> ADP + dGDP  (cytoplasm)
   Genes: YALI1_C23511g
   Rhea 12697, 12698; KEGG R02090; MetaNetX MNXR153326

75. 5'-nucleotidase (dGMP), EC 3.1.3.5, 3.1.3.2, 3.1.3.31, 3.1.3.89
   H2O + dGMP -> phosphate + 2'-deoxyguanosine  (cytoplasm)
   Genes: COBRAProtein871 or YALI1_C27229g
   Rhea 29379, 29380; KEGG R01968; MetaNetX MNXR145799

76. ribonucleotide reductase, EC 1.17.4.1
   ADP + TRX1 -> H2O + dADP + TRX1-disulphide  (cytoplasm)
   Genes: YALI1_D04261g or YALI1_F39330g or YALI1_B05072g
   MetaNetX MNXR173948

77. ribonucleotide reductase, EC 1.17.4.1
   GDP + TRX1 -> H2O + dGDP + TRX1-disulphide  (cytoplasm)
   Genes: YALI1_D04261g or YALI1_F39330g or YALI1_B05072g
   MetaNetX MNXR173948

78. 5'-nucleotidase (AMP), EC 3.1.3.5, 3.1.3.-, 3.1.3.1, 3.1.3.2
   H2O + AMP -> phosphate + adenosine  (cytoplasm)
   Genes: COBRAProtein871 or YALI1_C27229g
   Rhea 29375, 29376; KEGG R00183; MetaNetX MNXR188533

79. adenosine kinase, EC 2.7.1.20
   ATP + adenosine -> AMP + ADP  (cytoplasm)
   Genes: YALI1_F30754g
   Rhea 20824, 20825; KEGG R00185; MetaNetX MNXR190585

80. GTP diphosphohydrolase (diphosphate-forming);, EC 3.6.1.19, 3.6.1.66
   H2O + GTP -> GMP + diphosphate  (cytoplasm)
   Genes: COBRAProtein966
   Rhea 29391, 29392; KEGG R00426; MetaNetX MNXR188543

81. GTP diphosphate-lyase (cyclizing; 3',5'-cyclic-GMP-forming), EC 4.6.1.1
   GTP -> 3',5'-cyclic GMP + diphosphate  (cytoplasm)
   Genes: YALI1_B24424g
   Rhea 13665, 13666; KEGG R00434; MetaNetX MNXR189648

82. 3',5'-cyclic-nucleotide phosphodiesterase, EC 3.1.4.17, 3.1.4.35
   H2O + 3',5'-cyclic GMP -> GMP  (cytoplasm)
   Genes: COBRAProtein38
   Rhea 16957, 16958; KEGG R01234; MetaNetX MNXR189614

83. nucleoside diphosphatase, EC 3.6.1.5
   H2O + IDP -> phosphate + IMP  (cytoplasm)
   Genes: YALI1_C27061g

84. nucleoside diphosphate kinase, EC 2.7.4.6
   ATP + IDP <-> ADP + ITP  (cytoplasm)
   Genes: YALI1_F12874g
   Rhea 30347, 30348; KEGG R00722; MetaNetX MNXR189751

85. nucleoside triphosphatase, EC 3.6.1.5
   H2O + ITP -> phosphate + IDP  (cytoplasm)
   Genes: YALI1_C27061g
   MetaNetX MNXR137380

86. Inosine 5'-triphosphate pyrophosphohydrolase, EC 3.6.1.19, 3.6.1.66
   H2O + ITP -> IMP + diphosphate  (cytoplasm)
   Genes: COBRAProtein966
   Rhea 29399, 29400; KEGG R00720; MetaNetX MNXR188549

Genes: YALI1_E38561g, COBRAProtein38, COBRAProtein58, YALI1_F37559g, COBRAProtein102, YALI1_F30754g, COBRAProtein104, YALI1_E25585g, COBRAProtein108, YALI1_C07360g, YALI1_B24424g, COBRAProtein112, YALI1_B29895g, YALI1_F33951g, YALI1_B22614g, COBRAProtein115, YALI1_D22906g, YALI1_F30479g, COBRAProtein172, YALI1_F37916g, YALI1_C23511g, YALI1_D03865g, COBRAProtein396, YALI1_F05220g, COBRAProtein408, YALI1_E19958g, YALI1_D27148g, YALI1_D32209g, YALI1_D26320g, YALI1_D02416g, YALI1_F15334g, YALI1_C27061g, YALI1_A01198g, YALI1_F12874g, COBRAProtein556, YALI1_E02832g, YALI1_E02616g, COBRAProtein574, YALI1_B30090g, YALI1_B20153g, YALI1_B01428g, COBRAProtein579, YALI1_F32363g, YALI1_F37714g, YALI1_F02309g, YALI1_D04261g, YALI1_F39330g, YALI1_B05072g, YALI1_F09856g, COBRAProtein871, YALI1_C27229g, YALI1_F12969g, YALI1_F33579g, COBRAProtein966, COBRAProtein973, YALI1_F12895g, YALI1_F29836g, COBRAProtein976